One subsystem of Path2Models BMID000000142303, a genome-scale metabolic model of Bifidobacterium animalis subsp. lactis Bi-07: 1 reaction and 1 gene.
The model assigns no subsystems; reactions are grouped by the KEGG pathway of their KEGG reaction, so a group may be only a fragment of its pathway. Arrows are two-way because the pipeline did not curate directions.

- sedoheptulose 7-phosphate(2-) + 1-deoxy-1-imino-D-erythrose 4-phosphate <=> 3-amino-3-deoxy-D-fructose 6-phosphate + D-ribose 5-phosphate in the intracellular. sedoheptulose-7-phosphate:D-glyceraldehyde-3-phosphate glycolaldehydetransferase (EC 2.2.1.-, 2.2.1.1), encoded by W91_0864.

Subsystem: Biosynthesis of ansamycins